pputida_growth_product_cost (HamedRst/GEM-engine): Purine and Pyrimidine Biosynthesis
Organism: Pseudomonas putida KT2440
19 reactions and 16 genes.
The model file names no subsystems; reactions are grouped by the subsystem or pathway that their identifiers have in BiGG, VMH, KEGG or MetaCyc, so a group may be only a fragment of its pathway.

reaction | equation | compartment | EC | gene rule | PMID
ADSS: adenylosuccinate synthase | L-aspartate(1-) + GTP(4-) + IMP(2-) -> N(6)-(1,2-dicarboxylatoethyl)-AMP(4-) + GDP(3-) + 2 hydron + hydrogenphosphate | cytosol | 6.3.4.4 | purA | -
ADSL1r: adenylsuccinate lyase | N(6)-(1,2-dicarboxylatoethyl)-AMP(4-) <-> adenosine 5'-monophosphate(2-) + fumarate(2-) | cytosol | 4.3.2.2 | purB | -
ADSL2r: adenylosuccinate lyase | SAICAR(4-) <-> 5-amino-1-(5-phospho-D-ribosyl)imidazole-4-carboxamide(2-) + fumarate(2-) | cytosol | 4.3.2.2 | purB | -
AICART: phosphoribosylaminoimidazolecarboxamide formyltransferase | (6R)-10-formyltetrahydrofolate(2-) + 5-amino-1-(5-phospho-D-ribosyl)imidazole-4-carboxamide(2-) <-> 5-formamido-1-(5-phospho-D-ribosyl)imidazole-4-carboxamide(2-) + (6S)-5,6,7,8-tetrahydrofolate(2-) | cytosol | 2.1.2.3 | purH | -
IMPC: IMP cyclohydrolase | water + IMP(2-) <-> 5-formamido-1-(5-phospho-D-ribosyl)imidazole-4-carboxamide(2-) | cytosol | 3.5.4.10 | purH | -
GARFT: phosphoribosylglycinamide formyltransferase | (6R)-10-formyltetrahydrofolate(2-) + N(1)-(5-phospho-beta-D-ribosyl)glycinamide(1-) <-> N(2)-formyl-N(1)-(5-phospho-beta-D-ribosyl)glycinamide(2-) + hydron + (6S)-5,6,7,8-tetrahydrofolate(2-) | cytosol | 2.1.2.2 | purN | -
PRFGS: phosphoribosylformylglycinamidine synthase | ATP(4-) + N(2)-formyl-N(1)-(5-phospho-beta-D-ribosyl)glycinamide(2-) + L-glutamine + water -> ADP(3-) + 2-formamido-N(1)-(5-O-phosphonato-beta-D-ribosyl)acetamidine + L-glutamate(1-) + hydron + hydrogenphosphate | cytosol | 6.3.5.3 | purL | -
DHORTS: dihydroorotase | (S)-dihydroorotate + water <-> N-carbamoyl-L-aspartate(2-) + hydron | cytosol | 3.5.2.3 | pyrC | -
OMPDC: orotidine-5'-phosphate decarboxylase | hydron + orotidine 5'-phosphate(3-) -> carbon dioxide + uridine 5'-monophosphate(2-) | cytosol | 4.1.1.23 | pyrF | -
DHORDfum: Fumarate dependent DHORD | (S)-dihydroorotate + fumarate(2-) -> orotate + succinate(2-) | cytosol | 1.3.98.1 | pyrD | -
ORPT: orotate phosphoribosyltransferase | orotidine 5'-phosphate(3-) + diphosphate(3-) <-> orotate + 5-O-phosphonato-alpha-D-ribofuranosyl diphosphate(5-) | cytosol | 2.4.2.10 | pyrE | -
GLUPRT: glutamine phosphoribosyldiphosphate amidotransferase | L-glutamine + water + 5-O-phosphonato-alpha-D-ribofuranosyl diphosphate(5-) -> L-glutamate(1-) + diphosphate(3-) + 5-phospho-beta-D-ribosylaminium(1-) | cytosol | 2.4.2.14 | purF | -
AIRC3: phosphoribosylaminoimidazole carboxylase (mutase rxn) | 5-amino-1-(5-phosphonato-D-ribosyl)imidazole-4-carboxylate <-> 5-carboxylatoamino-1-(5-O-phosphonato-D-ribosyl)imidazole(3-) | cytosol | 5.4.99.18 | purE | -
CTPS2: CTP synthase (glutamine) | ATP(4-) + L-glutamine + water + UTP(4-) -> ADP(3-) + CTP(4-) + L-glutamate(1-) + 2 hydron + hydrogenphosphate | cytosol | 6.3.4.2 | pyrG | -
DHORD2: dihydoorotic acid dehydrogenase (quinone8) | (S)-dihydroorotate + ubiquinone-8 -> orotate + ubiquinol-8 | cytosol | 1.3.3.1 | pyrD | -
GART: GAR transformylase-T | ATP(4-) + formate + N(1)-(5-phospho-beta-D-ribosyl)glycinamide(1-) -> ADP(3-) + N(2)-formyl-N(1)-(5-phospho-beta-D-ribosyl)glycinamide(2-) + hydron + hydrogenphosphate | cytosol | 2.1.2, 2.1.2.- | purT | -
IMPD: IMP dehydrogenase | water + IMP(2-) + NAD(1-) -> hydron + NADH(2-) + 5'-xanthylate(2-) | cytosol | 1.1.1.205 | guaB | -
GMPS2: GMP synthase | ATP(4-) + L-glutamine + water + 5'-xanthylate(2-) -> adenosine 5'-monophosphate(2-) + L-glutamate(1-) + guanosine 5'-monophosphate(2-) + 2 hydron + diphosphate(3-) | cytosol | 6.3.5.2 | guaA | -
PRASCSi: phosphoribosylaminoimidazolesuccinocarboxamide synthase | 5-amino-1-(5-phosphonato-D-ribosyl)imidazole-4-carboxylate + L-aspartate(1-) + ATP(4-) -> SAICAR(4-) + ADP(3-) + hydron + hydrogenphosphate | cytosol | 6.3.2.6 | purC | -

Genes: purB, purA, purH, purE, pyrG, pyrD, pyrC, purN, purT, purF, guaA, guaB, pyrF, pyrE, purC, purL